Metabolic pathways - Sporosarcina sp. ANT_H38 (part 3 of 5)
KEGG pathway spoh01100
Organism: Sporosarcina sp. ANT_H38 (Prokaryotes > Bacteria > Bacilli > Sporosarcina)
Derived from the reference map by orthology, which does not show that the pathway is active here.
Only part of this genome's gene assignments is listed here.

## Lysine biosynthesis, succinyl-DAP pathway, aspartate => lysine (module M00016, partly present)
6. N-Succinyl-2-L-amino-6-oxoheptanedioate <=> N-Succinyl-LL-2,6-diaminoheptanedioate. N-Succinyl-LL-2,6-diaminoheptanedioate + 2-Oxoglutarate <=> N-Succinyl-2-L-amino-6-oxoheptanedioate + L-Glutamate (R04475, EC 2.6.1.17). Catalysed by acetylornithine/N-succinyldiaminopimelate aminotransferase: argD.
7. N-Succinyl-LL-2,6-diaminoheptanedioate <=> LL-2,6-Diaminoheptanedioate. N-Succinyl-LL-2,6-diaminoheptanedioate + H2O <=> Succinate + LL-2,6-Diaminoheptanedioate (R02734, EC 3.5.1.18). Catalysed by succinyl-diaminopimelate desuccinylase: pepV (GGGNBK_16010).
8. LL-2,6-Diaminoheptanedioate <=> meso-2,6-Diaminoheptanedioate. Reaction R02735 (dapF), as in step 6 of module M00527.
9. meso-2,6-Diaminoheptanedioate <=> L-Lysine. Reaction R00451 (lysA), as in step 7 of module M00527.

## Cobalamin biosynthesis, cobyrinate a,c-diamide => cobalamin (module M00122, partly present)
1. Cob(II)yrinate a,c diamide <=> Adenosyl cobyrinate a,c diamide. 2 ATP + 2 Cob(II)yrinate a,c diamide + [Reduced NADPH---hemoprotein reductase] <=> 2 Triphosphate + 2 Adenosyl cobyrinate a,c diamide + [Oxidized NADPH---hemoprotein reductase] (R12184, EC 2.5.1.17). Catalysed by cob(I)alamin adenosyltransferase: pduO (GGGNBK_03615).
2. Adenosyl cobyrinate a,c diamide <=> Adenosyl cobyrinate hexaamide. Adenosyl cobyrinate a,c diamide + 4 L-Glutamine + 4 ATP + 4 H2O <=> Adenosyl cobyrinate hexaamide + 4 L-Glutamate + 4 Orthophosphate + 4 ADP (R05225, EC 6.3.5.10). Catalysed by adenosylcobyric acid synthase: cobQ (GGGNBK_03595).
3. Adenosyl cobyrinate hexaamide <=> Adenosyl cobinamide. ATP + Adenosyl cobyrinate hexaamide + (R)-1-Aminopropan-2-ol <=> ADP + Orthophosphate + Adenosyl cobinamide (R07302, EC 6.3.1.10). Catalysed by adenosylcobinamide-phosphate synthase: cbiB (GGGNBK_03580).
4. Adenosyl cobinamide <=> Adenosyl cobinamide phosphate. Adenosyl cobinamide + ATP <=> Adenosyl cobinamide phosphate + ADP (R05221, EC 2.7.1.156). Catalysed by adenosylcobinamide kinase / adenosylcobinamide-phosphate guanylyltransferase: cobU (GGGNBK_03590). Alternatively: Adenosyl cobinamide + GTP <=> Adenosyl cobinamide phosphate + GDP (R06558, EC 2.7.1.156). Catalysed by adenosylcobinamide kinase / adenosylcobinamide-phosphate guanylyltransferase: cobU.
- Alternative to steps 3-4: Adenosyl cobyrinate hexaamide <=> Adenosyl cobinamide phosphate. Adenosyl cobyrinate hexaamide + D-1-Aminopropan-2-ol O-phosphate + ATP <=> Adenosyl cobinamide phosphate + ADP + Orthophosphate (R06529, EC 6.3.1.10). Catalysed by adenosylcobinamide-phosphate synthase: cbiB.
5. Adenosyl cobinamide phosphate <=> Adenosine-GDP-cobinamide. Adenosyl cobinamide phosphate + GTP <=> Adenosine-GDP-cobinamide + Diphosphate (R05222, EC 2.7.7.62). Catalysed by adenosylcobinamide kinase / adenosylcobinamide-phosphate guanylyltransferase: cobU.
6. New starting compound: Dimethylbenzimidazole <=> N1-(5-Phospho-alpha-D-ribosyl)-5,6-dimethylbenzimidazole. Reaction R04148.
7. N1-(5-Phospho-alpha-D-ribosyl)-5,6-dimethylbenzimidazole <=> alpha-Ribazole. Reaction R04594.
8. Adenosine-GDP-cobinamide + alpha-Ribazole <=> Cobamide coenzyme. Cobamide coenzyme + GMP <=> Adenosine-GDP-cobinamide + alpha-Ribazole (R05223, EC 2.7.8.26). Catalysed by adenosylcobinamide-GDP ribazoletransferase: cobS (GGGNBK_03600).

## Methionine biosynthesis, aspartate => homoserine => methionine (module M00017, partly present)
1. L-Aspartate <=> 4-Phospho-L-aspartate. Reaction R00480.
2. 4-Phospho-L-aspartate <=> L-Aspartate 4-semialdehyde. Reaction R02291 (asd), as in step 2 of module M00527.
3. L-Aspartate 4-semialdehyde <=> L-Homoserine. Reaction R01773 or R01775.
4. L-Homoserine <=> O-Succinyl-L-homoserine. Succinyl-CoA + L-Homoserine <=> CoA + O-Succinyl-L-homoserine (R01777, EC 2.3.1.46). Catalysed by homoserine O-acetyltransferase/O-succinyltransferase: GGGNBK_02760; homoserine O-succinyltransferase/O-acetyltransferase: metA (GGGNBK_16850).
5. O-Succinyl-L-homoserine <=> L-Cystathionine. O-Succinyl-L-homoserine + L-Cysteine <=> L-Cystathionine + Succinate (R03260, EC 2.5.1.48). Catalysed by cystathionine gamma-synthase: metC (GGGNBK_21050).
6. From the product of step 3: L-Homoserine <=> O-Phospho-L-homoserine. ATP + L-Homoserine <=> ADP + O-Phospho-L-homoserine (R01771, EC 2.7.1.39). Catalysed by homoserine kinase: thrB (GGGNBK_01445).
7. O-Phospho-L-homoserine <=> L-Cystathionine. Reaction R13363.
8. L-Cystathionine <=> L-Homocysteine. L-Cystathionine + H2O <=> L-Homocysteine + Ammonia + Pyruvate (R01286, EC 4.4.1.13). Catalysed by cysteine-S-conjugate beta-lyase: metC (GGGNBK_21055); cysteine-S-conjugate beta-lyase: malY (GGGNBK_18085).
9. L-Homocysteine <=> L-Methionine. 5-Methyltetrahydrofolate + L-Homocysteine <=> Tetrahydrofolate + L-Methionine (R00946, EC 2.1.1.13). Catalysed by 5-methyltetrahydrofolate--homocysteine methyltransferase: metH (GGGNBK_08420); methionine synthase / methylenetetrahydrofolate reductase (NADH): metF (GGGNBK_21095). Alternatively: 5-Methyltetrahydropteroyltri-L-glutamate + L-Homocysteine <=> Tetrahydropteroyltri-L-glutamate + L-Methionine (R04405, EC 2.1.1.14). Catalysed by 5-methyltetrahydropteroyltriglutamate--homocysteine methyltransferase: metE (GGGNBK_21090).

## Siroheme biosynthesis, glutamyl-tRNA => siroheme (module M00846, partly present)
1. L-Glutamyl-tRNA(Glu) <=> (S)-4-Amino-5-oxopentanoate. Reaction R04109 (hemA), as in step 1 of module M00926.
2. (S)-4-Amino-5-oxopentanoate <=> 5-Aminolevulinate. Reaction R02272 (hemL), as in step 2 of module M00926.
3. 5-Aminolevulinate <=> Porphobilinogen. Reaction R00036 (hemB), as in step 3 of module M00926.
4. Porphobilinogen <=> Hydroxymethylbilane. Reaction R00084 (hemC), as in step 4 of module M00926.
5. Hydroxymethylbilane <=> Uroporphyrinogen III. Reaction R03165 (hemD), as in step 5 of module M00926.
6. Uroporphyrinogen III <=> Precorrin 2. 2 S-Adenosyl-L-methionine + Uroporphyrinogen III <=> 2 S-Adenosyl-L-homocysteine + Precorrin 2 (R03194, EC 2.1.1.107). Catalysed by uroporphyrin-III C-methyltransferase: cysG (GGGNBK_11125).
7. Precorrin 2 <=> Sirohydrochlorin. Reaction R03947.
8. Sirohydrochlorin <=> Siroheme. Siroheme + 2 H+ <=> Fe2+ + Sirohydrochlorin (R02864, EC 4.99.1.4). Catalysed by sirohydrochlorin ferrochelatase: sirB (GGGNBK_11130).

## Histidine biosynthesis, PRPP => histidine (module M00026, partly present)
1. 5-Phospho-alpha-D-ribose 1-diphosphate <=> 1-(5-Phospho-D-ribosyl)-ATP. 1-(5-Phospho-D-ribosyl)-ATP + Diphosphate <=> ATP + 5-Phospho-alpha-D-ribose 1-diphosphate (R01071, EC 2.4.2.17). Catalysed by ATP phosphoribosyltransferase: hisG (GGGNBK_16715); ATP phosphoribosyltransferase regulatory subunit: hisZ (GGGNBK_16720).
2. 1-(5-Phospho-D-ribosyl)-ATP <=> Phosphoribosyl-AMP. 1-(5-Phospho-D-ribosyl)-ATP + H2O <=> Phosphoribosyl-AMP + Diphosphate (R04035, EC 3.6.1.31). Catalysed by phosphoribosyl-AMP cyclohydrolase / phosphoribosyl-ATP pyrophosphohydrolase: hisIE (GGGNBK_16690).
3. Phosphoribosyl-AMP <=> 5-(5-Phospho-D-ribosylaminoformimino)-1-(5-phosphoribosyl)-imidazole-4-carboxamide. Phosphoribosyl-AMP + H2O <=> 5-(5-Phospho-D-ribosylaminoformimino)-1-(5-phosphoribosyl)-imidazole-4-carboxamide (R04037, EC 3.5.4.19). Catalysed by phosphoribosyl-AMP cyclohydrolase / phosphoribosyl-ATP pyrophosphohydrolase: hisIE.
4. 5-(5-Phospho-D-ribosylaminoformimino)-1-(5-phosphoribosyl)-imidazole-4-carboxamide <=> N-(5'-Phospho-D-1'-ribulosylformimino)-5-amino-1-(5''-phospho-D-ribosyl)-4-imidazolecarboxamide (R04640, EC 5.3.1.16). Catalysed by phosphoribosylformimino-5-aminoimidazole carboxamide ribotide isomerase: hisA (GGGNBK_16700).
5. N-(5'-Phospho-D-1'-ribulosylformimino)-5-amino-1-(5''-phospho-D-ribosyl)-4-imidazolecarboxamide <=> D-erythro-1-(Imidazol-4-yl)glycerol 3-phosphate. N-(5'-Phospho-D-1'-ribulosylformimino)-5-amino-1-(5''-phospho-D-ribosyl)-4-imidazolecarboxamide + L-Glutamine <=> D-erythro-1-(Imidazol-4-yl)glycerol 3-phosphate + 1-(5'-Phosphoribosyl)-5-amino-4-imidazolecarboxamide + L-Glutamate (R04558, EC 4.3.2.10). Catalysed by imidazole glycerol-phosphate synthase subunit HisF: hisF (GGGNBK_16695).
6. D-erythro-1-(Imidazol-4-yl)glycerol 3-phosphate <=> 3-(Imidazol-4-yl)-2-oxopropyl phosphate. Reaction R03457.
7. 3-(Imidazol-4-yl)-2-oxopropyl phosphate <=> L-Histidinol phosphate. L-Histidinol phosphate + 2-Oxoglutarate <=> 3-(Imidazol-4-yl)-2-oxopropyl phosphate + L-Glutamate (R03243, EC 2.6.1.9). Catalysed by histidinol-phosphate aminotransferase: hisC (GGGNBK_09970), hisC (GGGNBK_16685).
8. L-Histidinol phosphate <=> L-Histidinol. Reaction R03013.
9. L-Histidinol <=> L-Histidinal. Reaction R03012.
10. L-Histidinal <=> L-Histidine. Reaction R01163.

## Methylcitrate cycle (module M00982, partly present)
1. Oxaloacetate + Propanoyl-CoA <=> 2-Methylcitrate. 2-Methylcitrate + CoA <=> Propanoyl-CoA + Oxaloacetate + H2O (R00931, EC 2.3.3.5). Catalysed by 2-methylcitrate synthase: citZ.
2. 2-Methylcitrate <=> 2-Methyl-trans-aconitate. Reaction R11263.
3. 2-Methyl-trans-aconitate <=> (Z)-But-2-ene-1,2,3-tricarboxylate. Reaction R11264.
4. (Z)-But-2-ene-1,2,3-tricarboxylate <=> (2S,3R)-3-Hydroxybutane-1,2,3-tricarboxylate. (2S,3R)-3-Hydroxybutane-1,2,3-tricarboxylate <=> (Z)-But-2-ene-1,2,3-tricarboxylate + H2O (R04425, EC 4.2.1.99). Catalysed by aconitate hydratase A / 2-methylisocitrate dehydratase: acnA.
5. (2S,3R)-3-Hydroxybutane-1,2,3-tricarboxylate <=> Succinate. (2S,3R)-3-Hydroxybutane-1,2,3-tricarboxylate <=> Pyruvate + Succinate (R00409, EC 4.1.3.30). Catalysed by isocitrate/methylisocitrate lyase: aceA.
6. Succinate <=> Fumarate. Reaction R02164 (sdhA, sdhB, sdhC), as in step 8 of module M00009.
7. Fumarate <=> (S)-Malate. Reaction R01082 (ttdA, fumC), as in step 9 of module M00009.
8. (S)-Malate <=> Oxaloacetate. Reaction R00342 (mdh), as in step 10 of module M00009.

## De novo pyrimidine biosynthesis, glutamine (+ PRPP) => UMP (module M00051, partly present)
1. L-Glutamine <=> Carbamoyl phosphate. 2 ATP + L-Glutamine + HCO3- + H2O <=> 2 ADP + Orthophosphate + L-Glutamate + Carbamoyl phosphate (R00575, EC 6.3.5.5). Catalysed by carbamoyl-phosphate synthase small subunit: carA (GGGNBK_07460).
2. Carbamoyl phosphate <=> N-Carbamoyl-L-aspartate. Carbamoyl phosphate + L-Aspartate <=> Orthophosphate + N-Carbamoyl-L-aspartate (R01397, EC 2.1.3.2). Catalysed by aspartate carbamoyltransferase catalytic subunit: pyrB (GGGNBK_07450).
3. N-Carbamoyl-L-aspartate <=> (S)-Dihydroorotate. Reaction R01993.
4. (S)-Dihydroorotate <=> Orotate. (S)-Dihydroorotate + NAD+ <=> Orotate + H+ + NADH (R01869, EC 1.3.1.14). Catalysed by dihydroorotate dehydrogenase electron transfer subunit: mcr1 (GGGNBK_07470); dihydroorotate dehydrogenase (NAD+) catalytic subunit: pyrD (GGGNBK_07475).
5. Orotate + 5-Phospho-alpha-D-ribose 1-diphosphate <=> Orotidine 5'-phosphate. Orotidine 5'-phosphate + Diphosphate <=> Orotate + 5-Phospho-alpha-D-ribose 1-diphosphate (R01870, EC 2.4.2.10). Catalysed by orotate phosphoribosyltransferase: pyrE (GGGNBK_07485).
6. Orotidine 5'-phosphate <=> UMP. Orotidine 5'-phosphate <=> UMP + CO2 (R00965, EC 4.1.1.23). Catalysed by orotidine-5'-phosphate decarboxylase: pyrF (GGGNBK_07480), pyrF (GGGNBK_09420).

## Pyrimidine deoxyribonucleotide biosynthesis, UDP => dTTP (module M00938, partly present)
1. UDP <=> dUDP. Reaction R02018 (nrdA, nrdB), as in step 7 of module M00053.
2. dUDP <=> dUTP. Reaction R02331 (ndk), as in step 8 of module M00053.
3. dUTP <=> dUMP. Reaction R02100.
4. dUMP <=> dTMP. dUMP + 5,10-Methylenetetrahydrofolate <=> Dihydrofolate + dTMP (R02101, EC 2.1.1.45). Catalysed by thymidylate synthase: thyA (GGGNBK_11470).
5. dTMP <=> dTDP. ATP + dTMP <=> ADP + dTDP (R02094, EC 2.7.4.9). Catalysed by dTMP kinase: tmk (GGGNBK_01515).
6. dTDP <=> dTTP. ATP + dTDP <=> ADP + dTTP (R02093, EC 2.7.4.6). Catalysed by nucleoside-diphosphate kinase: ndk.

## Glycine cleavage system (module M00621, partly present)
1. Glycine + Lipoylprotein <=> [Protein]-S8-aminomethyldihydrolipoyllysine + CO2 (R03425, EC 1.4.4.2). Catalysed by glycine cleavage system P protein (glycine dehydrogenase) subunit 1: gcvPA (GGGNBK_10440).
2. [Protein]-S8-aminomethyldihydrolipoyllysine + Tetrahydrofolate <=> Dihydrolipoylprotein + 5,10-Methylenetetrahydrofolate + Ammonia (R04125, EC 2.1.2.10). Catalysed by glycine cleavage system T protein (aminomethyltransferase): gcvT (GGGNBK_10435).
3. Dihydrolipoylprotein <=> Lipoylprotein. Dihydrolipoylprotein + NAD+ <=> Lipoylprotein + NADH + H+ (R03815, EC 1.8.1.4). Catalysed by dihydrolipoyl dehydrogenase: GGGNBK_09465.
4. From the substrate of step 2: Glycine + Tetrahydrofolate <=> Ammonia + 5,10-Methylenetetrahydrofolate. Glycine + Tetrahydrofolate + NAD+ <=> 5,10-Methylenetetrahydrofolate + Ammonia + CO2 + NADH + H+ (R01221, EC 1.4.1.27). Catalysed by glycine cleavage system P protein (glycine dehydrogenase) subunit 1: gcvPA; dihydrolipoyl dehydrogenase: GGGNBK_09465; glycine cleavage system T protein (aminomethyltransferase): gcvT; glycine cleavage system H protein: gcvH (GGGNBK_19125).

## Molybdenum cofactor biosynthesis, GTP => molybdenum cofactor (module M00880, partly present)
1. GTP <=> (8S)-3',8-Cyclo-7,8-dihydroguanosine 5'-triphosphate. GTP + S-Adenosyl-L-methionine + Reduced acceptor <=> (8S)-3',8-Cyclo-7,8-dihydroguanosine 5'-triphosphate + 5'-Deoxyadenosine + L-Methionine + Acceptor (R09394, EC 4.1.99.22). Catalysed by GTP 3',8-cyclase: moaA (GGGNBK_03095).
2. (8S)-3',8-Cyclo-7,8-dihydroguanosine 5'-triphosphate <=> Precursor Z. (8S)-3',8-Cyclo-7,8-dihydroguanosine 5'-triphosphate + H2O <=> Precursor Z + Diphosphate (R11372, EC 4.6.1.17). Catalysed by cyclic pyranopterin monophosphate synthase: moaC (GGGNBK_03065).
3. Precursor Z <=> Molybdopterin. Precursor Z + 2 Thiocarboxy-[sulfur-carrier protein] <=> Molybdopterin + 2 Sulfur-carrier protein (R09395, EC 2.8.1.12). Catalysed by molybdopterin synthase catalytic subunit: moaE (GGGNBK_03080).
4. Molybdopterin <=> Adenylated molybdopterin. ATP + Molybdopterin <=> Diphosphate + Adenylated molybdopterin (R09726, EC 2.7.7.75). Catalysed by molybdopterin adenylyltransferase: GGGNBK_03060.
5. Adenylated molybdopterin <=> Molybdoenzyme molybdenum cofactor. Reaction R09735.

## Phenylalanine biosynthesis, chorismate => phenylpyruvate => phenylalanine (module M00024, partly present)
1. Chorismate <=> Prephenate (R01715, EC 5.4.99.5). Catalysed by chorismate mutase: aroH (GGGNBK_09965); chorismate mutase: pheB (GGGNBK_14550); 3-deoxy-7-phosphoheptulonate synthase / chorismate mutase: aroGA.
2. Prephenate <=> Phenylpyruvate. Prephenate <=> Phenylpyruvate + H2O + CO2 (R01373, EC 4.2.1.51). Catalysed by prephenate dehydratase: pheA (GGGNBK_14545).
3. Phenylpyruvate <=> L-Phenylalanine. L-Phenylalanine + 2-Oxoglutarate <=> Phenylpyruvate + L-Glutamate (R00694, EC 2.6.1.1, 2.6.1.9). Catalysed by aspartate aminotransferase: aspB (GGGNBK_10080); histidinol-phosphate aminotransferase: hisC.

## Tyrosine biosynthesis, chorismate => HPP => tyrosine (module M00025, partly present)
1. Chorismate <=> Prephenate. Reaction R01715 (aroH, pheB, aroGA), as in step 1 of module M00024.
2. Prephenate <=> 3-(4-Hydroxyphenyl)pyruvate. Prephenate + NAD+ <=> 3-(4-Hydroxyphenyl)pyruvate + CO2 + NADH + H+ (R01728, EC 1.3.1.12). Catalysed by prephenate dehydrogenase: tyrA (GGGNBK_09975).
3. 3-(4-Hydroxyphenyl)pyruvate <=> L-Tyrosine. L-Tyrosine + 2-Oxoglutarate <=> 3-(4-Hydroxyphenyl)pyruvate + L-Glutamate (R00734, EC 2.6.1.1, 2.6.1.9). Catalysed by aspartate aminotransferase: aspB; histidinol-phosphate aminotransferase: hisC.

## Propanoyl-CoA metabolism, propanoyl-CoA => succinyl-CoA (module M00741, partly present)
1. Propanoyl-CoA <=> (S)-Methylmalonyl-CoA. ATP + Propanoyl-CoA + HCO3- <=> ADP + Orthophosphate + (S)-Methylmalonyl-CoA (R01859, EC 6.4.1.3). Catalysed by propionyl-CoA carboxylase beta subunit: mmdA (GGGNBK_10890).
2. (S)-Methylmalonyl-CoA <=> (R)-Methylmalonyl-CoA. (R)-Methylmalonyl-CoA <=> (S)-Methylmalonyl-CoA (R02765, EC 5.1.99.1). Catalysed by methylmalonyl-CoA/ethylmalonyl-CoA epimerase: mce (GGGNBK_10885).
3. (R)-Methylmalonyl-CoA <=> Succinyl-CoA (R00833, EC 5.4.99.2). Catalysed by methylmalonyl-CoA mutase: GGGNBK_10815.

## Adenine ribonucleotide biosynthesis, IMP => ADP,ATP (module M00049, partly present)
1. IMP <=> N6-(1,2-Dicarboxyethyl)-AMP. Reaction R01135.
2. N6-(1,2-Dicarboxyethyl)-AMP <=> AMP. Reaction R01083.
3. AMP <=> ADP. ATP + AMP <=> 2 ADP (R00127, EC 2.7.4.3). Catalysed by adenylate kinase: adk (GGGNBK_22920).
4. ADP <=> ATP. ATP + NDP <=> ADP + Nucleoside triphosphate (R00331, EC 2.7.4.6). Catalysed by nucleoside-diphosphate kinase: ndk.

## Further reactions
- Acetyl-CoA <=> Malonyl-CoA. ATP + Acetyl-CoA + HCO3- <=> ADP + Orthophosphate + Malonyl-CoA (R00742, EC 6.4.1.2). Catalysed by acetyl-CoA carboxylase carboxyl transferase subunit alpha: accA (GGGNBK_15700); acetyl-CoA carboxylase carboxyl transferase subunit beta: accD (GGGNBK_15705); acetyl-CoA carboxylase biotin carboxyl carrier protein: GGGNBK_07275, GGGNBK_15465.
- 3-Hydroxypropionyl-CoA <=> Propenoyl-CoA. 3-Hydroxypropionyl-CoA <=> Propenoyl-CoA + H2O (R03045, EC 4.2.1.17). Catalysed by enoyl-CoA hydratase: GGGNBK_09380.
- Malonyl-CoA <=> 3,5,7,9,11,13,15-Heptaoxo-hexadecanoyl-[acp]. 8 Malonyl-CoA + Acyl-carrier protein <=> 3,5,7,9,11,13,15-Heptaoxo-hexadecanoyl-[acp] + 8 CO2 + 8 CoA (R09258, EC 2.3.1.-). Catalysed by minimal PKS ketosynthase (KS/KS alpha): GGGNBK_04525.
- 3,5,7,9,11,13,15-Heptaoxo-hexadecanoyl-[acp] <=> 7,9,12-Octaketide intermediate 1 (R09259). Catalysed by minimal PKS ketosynthase (KS/KS alpha): GGGNBK_04525.
- Malonamoyl-[acyl-carrier protein] + Malonyl-CoA <=> 18-Carbamoyl-3,5,7,9,11,13,15,17-octaoxooctadecanoyl-[acp]. Malonamoyl-[acyl-carrier protein] + 8 Malonyl-CoA <=> 18-Carbamoyl-3,5,7,9,11,13,15,17-octaoxooctadecanoyl-[acp] + 8 CO2 + 8 CoA (R11516, EC 2.3.1.260). Catalysed by minimal PKS ketosynthase (KS/KS alpha): GGGNBK_04525.
- Malonyl-CoA <=> 3,5,7,9,11,13,15,17,19-Nonaoxo-eicosanoyl-[acp]. 10 Malonyl-CoA + Acyl-carrier protein <=> 3,5,7,9,11,13,15,17,19-Nonaoxo-eicosanoyl-[acp] + 10 CO2 + 10 CoA (R06643, EC 2.3.1.235, 2.3.1.-). Catalysed by minimal PKS ketosynthase (KS/KS alpha): GGGNBK_04525.
- Malonyl-CoA + Acyl-carrier protein <=> Malonyl-[acyl-carrier protein]. Malonyl-CoA + Acyl-carrier protein <=> CoA + Malonyl-[acyl-carrier protein] (R01626, EC 2.3.1.39). Catalysed by [acyl-carrier-protein] S-malonyltransferase: fabD (GGGNBK_07660).
- Catechol <=> 2-Hydroxymuconate semialdehyde. Catechol + Oxygen <=> 2-Hydroxymuconate semialdehyde (R00816, EC 1.13.11.2). Catalysed by catechol 2,3-dioxygenase: catE (GGGNBK_02590).
- 4-Hydroxy-2-oxopentanoate <=> Pyruvate + Acetaldehyde. Acetaldehyde + Pyruvate <=> 4-Hydroxy-2-oxopentanoate (R00750, EC 4.1.3.39). Catalysed by 4-hydroxy 2-oxovalerate aldolase: dmpG (GGGNBK_09135).
- 4-Methylcatechol <=> 2-Hydroxy-5-methyl-cis,cis-muconic semialdehyde. 4-Methylcatechol + Oxygen <=> 2-Hydroxy-5-methyl-cis,cis-muconic semialdehyde (R05295, EC 1.13.11.2). Catalysed by catechol 2,3-dioxygenase: catE.
- 3-Oxo-OPC8-CoA <=> OPC6-CoA. OPC6-CoA + Acetyl-CoA <=> CoA + 3-Oxo-OPC8-CoA (R07891, EC 2.3.1.16). Catalysed by acetyl-CoA acyltransferase: paaJ.
- 3-Oxo-OPC6-CoA <=> OPC4-CoA. OPC4-CoA + Acetyl-CoA <=> CoA + 3-Oxo-OPC6-CoA (R07895, EC 2.3.1.16). Catalysed by acetyl-CoA acyltransferase: paaJ.
- 3-Oxo-OPC4-CoA <=> (+)-7-Isojasmonic acid CoA. (+)-7-Isojasmonic acid CoA + Acetyl-CoA <=> CoA + 3-Oxo-OPC4-CoA (R07899, EC 2.3.1.16). Catalysed by acetyl-CoA acyltransferase: paaJ.
- Pyruvate <=> Oxaloacetate. ATP + Pyruvate + HCO3- <=> ADP + Orthophosphate + Oxaloacetate (R00344, EC 6.4.1.1). Catalysed by pyruvate carboxylase: pyc (GGGNBK_07125).
- (2S)-Ethylmalonyl-CoA <=> (2R)-Ethylmalonyl-CoA (R09979, EC 5.1.99.1). Catalysed by methylmalonyl-CoA/ethylmalonyl-CoA epimerase: mce.
- 2-Oxoglutarate <=> L-Glutamate. L-Glutamate + NADP+ + H2O <=> 2-Oxoglutarate + Ammonia + NADPH + H+ (R00248, EC 1.4.1.13, 1.4.1.4). Catalysed by glutamate dehydrogenase (NADP+): gdhA (GGGNBK_16765); glutamate synthase (NADPH) large chain: gltB (GGGNBK_12740); glutamate synthase (NADPH) small chain: gltD (GGGNBK_12735).
- L-Methionine <=> S-Adenosyl-L-methionine. Orthophosphate + Diphosphate + S-Adenosyl-L-methionine <=> ATP + L-Methionine + H2O (R00177, EC 2.5.1.6). Catalysed by S-adenosylmethionine synthetase: metK (GGGNBK_17745).
- 5'-Methylthioadenosine <=> S-Methyl-5-thio-D-ribose 1-phosphate. 5'-Methylthioadenosine + Orthophosphate <=> Adenine + S-Methyl-5-thio-D-ribose 1-phosphate (R01402, EC 2.4.2.28). Catalysed by purine-nucleoside/S-methyl-5'-thioadenosine phosphorylase / adenosine deaminase: pgeF (GGGNBK_01010).
- 5-Oxopentanoate <=> Glutarate. 5-Oxopentanoate + NAD+ + H2O <=> Glutarate + NADH + H+ (R02401, EC 1.2.1.20). Catalysed by succinate-semialdehyde dehydrogenase / glutarate-semialdehyde dehydrogenase: adhE (GGGNBK_09335).
- D-Glycerate <=> 2-Phospho-D-glycerate. D-Glycerate + ATP <=> 2-Phospho-D-glycerate + ADP (R08572, EC 2.7.1.165). Catalysed by glycerate 2-kinase: GGGNBK_02635, GGGNBK_11310.
- Malonyl-[acp] methyl ester <=> 3-Ketoglutaryl-[acp] methyl ester. Malonyl-[acp] methyl ester + Malonyl-[acyl-carrier protein] <=> 3-Ketoglutaryl-[acp] methyl ester + CO2 + Acyl-carrier protein (R10115, EC 2.3.1.179). Catalysed by 3-oxoacyl-[acyl-carrier-protein] synthase II: fabF.
- Enoylglutaryl-[acp] methyl ester <=> Glutaryl-[acp] methyl ester. Enoylglutaryl-[acp] methyl ester + NADPH + H+ <=> Glutaryl-[acp] methyl ester + NADP+ (R10118, EC 1.3.1.10). Catalysed by enoyl-[acyl-carrier protein] reductase I: fabI.
- Glutaryl-[acp] methyl ester <=> 3-Ketopimeloyl-[acp] methyl ester. Glutaryl-[acp] methyl ester + Malonyl-[acyl-carrier protein] <=> 3-Ketopimeloyl-[acp] methyl ester + CO2 + Acyl-carrier protein (R10119, EC 2.3.1.179). Catalysed by 3-oxoacyl-[acyl-carrier-protein] synthase II: fabF.
- Enoylpimeloyl-[acp] methyl ester <=> Pimeloyl-[acyl-carrier protein] methyl ester. Enoylpimeloyl-[acp] methyl ester + NADPH + H+ <=> Pimeloyl-[acyl-carrier protein] methyl ester + NADP+ (R10122, EC 1.3.1.10). Catalysed by enoyl-[acyl-carrier protein] reductase I: fabI.
- Uridine <=> alpha-D-Ribose 1-phosphate. Uridine + Orthophosphate <=> Uracil + alpha-D-Ribose 1-phosphate (R01876, EC 2.4.2.2). Catalysed by pyrimidine-nucleoside phosphorylase: deoA (GGGNBK_09705).
- Guanosine <=> alpha-D-Ribose 1-phosphate. Guanosine + Orthophosphate <=> Guanine + alpha-D-Ribose 1-phosphate (R02147, EC 2.4.2.1). Catalysed by purine-nucleoside phosphorylase: xapA (GGGNBK_02235); purine-nucleoside phosphorylase: deoD (GGGNBK_04535), deoD (GGGNBK_11510); purine-nucleoside/S-methyl-5'-thioadenosine phosphorylase / adenosine deaminase: pgeF.
- Adenylyl-[sulfur-carrier protein] <=> Thiocarboxy-[sulfur-carrier protein]. [Enzyme]-S-sulfanylcysteine + Adenylyl-[sulfur-carrier protein] + Reduced acceptor <=> AMP + Thiocarboxy-[sulfur-carrier protein] + [Enzyme]-cysteine + Acceptor (R07461, EC 2.8.1.4). Catalysed by tRNA uracil 4-sulfurtransferase: thiI (GGGNBK_15830).
- 2-Methoxy-6-all-trans-polyprenyl-1,4-benzoquinol <=> 5-Methoxy-2-methyl-3-(all-trans-polyprenyl)benzene-1,4-diol. S-Adenosyl-L-methionine + 2-Methoxy-6-all-trans-polyprenyl-1,4-benzoquinol <=> S-Adenosyl-L-homocysteine + 5-Methoxy-2-methyl-3-(all-trans-polyprenyl)benzene-1,4-diol (R09737, EC 2.1.1.201). Catalysed by demethylmenaquinone methyltransferase / 2-methoxy-6-polyprenyl-1,4-benzoquinol methylase: ubiE.
- Phenylacetyl-CoA <=> 2-(1,2-Epoxy-1,2-dihydrophenyl)acetyl-CoA. Phenylacetyl-CoA + Oxygen + NADPH + H+ <=> 2-(1,2-Epoxy-1,2-dihydrophenyl)acetyl-CoA + H2O + NADP+ (R09838, EC 1.14.13.149). Catalysed by ring-1,2-phenylacetyl-CoA epoxidase subunit PaaA: paaG (GGGNBK_09355); ring-1,2-phenylacetyl-CoA epoxidase subunit PaaB: paaB (GGGNBK_09360); ring-1,2-phenylacetyl-CoA epoxidase subunit PaaC: paaC (GGGNBK_09365); ring-1,2-phenylacetyl-CoA epoxidase subunit PaaD: paaJ (GGGNBK_09370).
- 5-Carboxy-2-pentenoyl-CoA <=> (3S)-3-Hydroxyadipyl-CoA. 5-Carboxy-2-pentenoyl-CoA + H2O <=> (3S)-3-Hydroxyadipyl-CoA (R06942, EC 4.2.1.17). Catalysed by enoyl-CoA hydratase: GGGNBK_09380.
- (3S)-3-Hydroxyadipyl-CoA <=> 3-Oxoadipyl-CoA. (3S)-3-Hydroxyadipyl-CoA + NAD+ <=> 3-Oxoadipyl-CoA + NADH + H+ (R06941, EC 1.1.1.157). Catalysed by 3-hydroxybutyryl-CoA dehydrogenase: fadB (GGGNBK_03645), fadB (GGGNBK_09395).
- 3-Oxoadipyl-CoA <=> Succinyl-CoA. Succinyl-CoA + Acetyl-CoA <=> CoA + 3-Oxoadipyl-CoA (R00829, EC 2.3.1.16). Catalysed by acetyl-CoA acyltransferase: paaJ.
- L-Tryptophan <=> L-Formylkynurenine. L-Tryptophan + Oxygen <=> L-Formylkynurenine (R00678, EC 1.13.11.11). Catalysed by tryptophan 2,3-dioxygenase: kynA (GGGNBK_00510).
- L-Formylkynurenine <=> L-Kynurenine. L-Formylkynurenine + H2O <=> Formate + L-Kynurenine (R01959, EC 3.5.1.9). Catalysed by arylformamidase: GGGNBK_17125.
- 3-Hydroxy-L-kynurenine <=> 3-Hydroxyanthranilate. 3-Hydroxy-L-kynurenine + H2O <=> 3-Hydroxyanthranilate + L-Alanine (R02668, EC 3.7.1.3). Catalysed by kynureninase: kynU (GGGNBK_00520), kynU (GGGNBK_09090).
- Deamino-NAD+ <=> NAD+. ATP + Deamino-NAD+ + Ammonia <=> AMP + Diphosphate + NAD+ (R00189, EC 6.3.1.5). Catalysed by NAD+ synthase: nadE (GGGNBK_20985).
- L-Leucine <=> 4-Methyl-2-oxopentanoate. L-Leucine + 2-Oxoglutarate <=> 4-Methyl-2-oxopentanoate + L-Glutamate (R01090, EC 2.6.1.42). Catalysed by branched-chain amino acid aminotransferase: ilvE.
- 4-Methyl-2-oxopentanoate + Thiamin diphosphate <=> 3-Methyl-1-hydroxybutyl-ThPP + CO2 (R07601, EC 1.2.4.4). Catalysed by 2-oxoisovalerate dehydrogenase E1 component subunit alpha: pdhA (GGGNBK_09450), acoA (GGGNBK_10800); 2-oxoisovalerate dehydrogenase E1 component subunit beta: acoB (GGGNBK_09455), acoB (GGGNBK_10805).
- 3-Methyl-1-hydroxybutyl-ThPP + Enzyme N6-(lipoyl)lysine <=> [Dihydrolipoyllysine-residue (2-methylpropanoyl)transferase] S-(3-methylbutanoyl)dihydrolipoyllysine + Thiamin diphosphate (R07602, EC 1.2.4.4). Catalysed by 2-oxoisovalerate dehydrogenase E1 component subunit alpha: pdhA, acoA; 2-oxoisovalerate dehydrogenase E1 component subunit beta: acoB.
- [Dihydrolipoyllysine-residue (2-methylpropanoyl)transferase] S-(3-methylbutanoyl)dihydrolipoyllysine <=> 3-Methylbutanoyl-CoA + Enzyme N6-(dihydrolipoyl)lysine. 3-Methylbutanoyl-CoA + Enzyme N6-(dihydrolipoyl)lysine <=> CoA + [Dihydrolipoyllysine-residue (2-methylpropanoyl)transferase] S-(3-methylbutanoyl)dihydrolipoyllysine (R04097, EC 2.3.1.168). Catalysed by 2-oxoisovalerate dehydrogenase E2 component (dihydrolipoyl transacylase): GGGNBK_10810.
- Oxaloacetate <=> L-Aspartate. L-Aspartate + 2-Oxoglutarate <=> Oxaloacetate + L-Glutamate (R00355, EC 2.6.1.1). Catalysed by aspartate aminotransferase: aspB.
- Anthraniloyl-CoA <=> 2-Methylquinolin-4-ol. Anthraniloyl-CoA + 2 Malonyl-CoA <=> 2-Methylquinolin-4-ol + 3 CO2 + 3 CoA (R12049, EC 2.3.1.-). Catalysed by acyl carrier protein: acpP (GGGNBK_07670).
- Indoleglycerol phosphate <=> Indole. Indoleglycerol phosphate <=> Indole + D-Glyceraldehyde 3-phosphate (R02340, EC 4.2.1.20). Catalysed by tryptophan synthase alpha chain: trpA (GGGNBK_00840).
- Acetate <=> Acetyl-CoA. ATP + Acetate + CoA <=> AMP + Diphosphate + Acetyl-CoA (R00235, EC 6.2.1.1). Catalysed by acetyl-CoA synthetase: acs (GGGNBK_15810), acsA (GGGNBK_15905).
- 5,10-Methylenetetrahydrofolate <=> 5-Methyltetrahydrofolate. 5-Methyltetrahydrofolate + NAD+ <=> 5,10-Methylenetetrahydrofolate + NADH + H+ (R07168, EC 1.5.1.54). Catalysed by methionine synthase / methylenetetrahydrofolate reductase (NADH): metF.
- 2-Dehydro-3-deoxy-6-phospho-D-gluconate <=> D-Glyceraldehyde 3-phosphate + Pyruvate (R05605, EC 4.1.2.14). Catalysed by 2-dehydro-3-deoxyphosphogluconate aldolase / (4S)-4-hydroxy-2-oxoglutarate aldolase: eda (GGGNBK_08335).
- Adenosine <=> Inosine. Adenosine + H2O <=> Inosine + Ammonia (R01560, EC 3.5.4.4). Catalysed by purine-nucleoside/S-methyl-5'-thioadenosine phosphorylase / adenosine deaminase: pgeF.
- Inosine <=> Hypoxanthine. Inosine + Orthophosphate <=> Hypoxanthine + alpha-D-Ribose 1-phosphate (R01863, EC 2.4.2.1). Catalysed by purine-nucleoside phosphorylase: xapA; purine-nucleoside phosphorylase: deoD; purine-nucleoside/S-methyl-5'-thioadenosine phosphorylase / adenosine deaminase: pgeF.
- Thiamin monophosphate <=> Thiamine. Thiamin monophosphate + H2O <=> Thiamine + Orthophosphate (R02135, EC 3.1.3.1, 3.1.3.100). Catalysed by alkaline phosphatase: phoA; ribosome biogenesis GTPase / thiamine phosphate phosphatase: rsgA (GGGNBK_07595), rsgA (GGGNBK_20100).
- UDP-N-acetyl-alpha-D-glucosamine <=> UDP-2-acetamido-2,6-dideoxy-beta-L-arabino-hexos-4-ulose. UDP-N-acetyl-alpha-D-glucosamine <=> UDP-2-acetamido-2,6-dideoxy-beta-L-arabino-hexos-4-ulose + H2O (R09697, EC 4.2.1.115). Catalysed by UDP-N-acetylglucosamine 4,6-dehydratase: pseB (GGGNBK_06280).
- 3-Ureidopropionate <=> beta-Alanine. 3-Ureidopropionate + H2O <=> beta-Alanine + CO2 + Ammonia (R00905, EC 3.5.1.6). Catalysed by beta-ureidopropionase / N-carbamoyl-L-amino-acid hydrolase: argE (GGGNBK_00205).
- (R)-3-Ureidoisobutyrate <=> (R)-3-Amino-2-methylpropanoate. (R)-3-Ureidoisobutyrate + H2O <=> (R)-3-Amino-2-methylpropanoate + CO2 + Ammonia (R04666, EC 3.5.1.6). Catalysed by beta-ureidopropionase / N-carbamoyl-L-amino-acid hydrolase: argE.
- Dethiobiotin <=> Biotin. Dethiobiotin + Sulfur donor + 2 S-Adenosyl-L-methionine + 2 e- + 2 H+ <=> Biotin + 2 L-Methionine + 2 5'-Deoxyadenosine (R01078, EC 2.8.1.6). Catalysed by biotin synthase: bioB (GGGNBK_00130).
- L-Threonine <=> 2-Oxobutanoate. L-Threonine <=> 2-Oxobutanoate + Ammonia (R00996, EC 4.3.1.19). Catalysed by threonine dehydratase: ilvA (GGGNBK_05705), ilvA (GGGNBK_11225).
- (Gal)1 (GlcNAc)2 (S)1 <=> (Gal)1 (GlcNAc)1 (S)1. G13074 + H2O <=> G01391 + N-Acetyl-D-glucosamine (R07809, EC 3.2.1.52). Catalysed by hexosaminidase: GGGNBK_22840.
- (Gal)1 (GlcNAc)2 (S)2 <=> (Gal)1 (GlcNAc)1 (S)1. G13073 + H2O <=> G01391 + N-Acetyl-D-glucosamine 6-sulfate (R07810, EC 3.2.1.52). Catalysed by hexosaminidase: GGGNBK_22840.
- L-Cystathionine <=> L-Cysteine. L-Cystathionine + H2O <=> L-Cysteine + Ammonia + 2-Oxobutanoate (R01001, EC 4.4.1.1). Catalysed by cystathionine gamma-lyase / homocysteine desulfhydrase: metC (GGGNBK_16595).
- 7,8-Dihydroneopterin 3'-triphosphate <=> 6-Pyruvoyltetrahydropterin. 7,8-Dihydroneopterin 3'-triphosphate <=> 6-Pyruvoyltetrahydropterin + Triphosphate (R04286, EC 4.2.3.12). Catalysed by 6-pyruvoyltetrahydropterin/6-carboxytetrahydropterin synthase: queD.
- Ammonia <=> L-Glutamine. ATP + L-Glutamate + Ammonia <=> ADP + Orthophosphate + L-Glutamine (R00253, EC 6.3.1.2). Catalysed by glutamine synthetase: glnA (GGGNBK_11020), glnA (GGGNBK_12040).
- Chorismate <=> Anthranilate. Chorismate + Ammonia <=> Anthranilate + Pyruvate + H2O (R00985, EC 4.1.3.27). Catalysed by anthranilate synthase component I: trpE (GGGNBK_00865).
- Chorismate <=> Anthranilate. Chorismate + L-Glutamine <=> Anthranilate + Pyruvate + L-Glutamate (R00986, EC 4.1.3.27). Catalysed by anthranilate synthase component I: trpE.
- 1-(2-Carboxyphenylamino)-1-deoxy-D-ribulose 5-phosphate <=> Indoleglycerol phosphate. 1-(2-Carboxyphenylamino)-1-deoxy-D-ribulose 5-phosphate <=> Indoleglycerol phosphate + CO2 + H2O (R03508, EC 4.1.1.48). Catalysed by indole-3-glycerol phosphate synthase: trpC (GGGNBK_00855).
- Indoleglycerol phosphate <=> L-Tryptophan. L-Serine + Indoleglycerol phosphate <=> L-Tryptophan + D-Glyceraldehyde 3-phosphate + H2O (R02722, EC 4.2.1.20). Catalysed by tryptophan synthase alpha chain: trpA.
- (2R)-3-Sulfolactate <=> 3-Sulfopyruvate. (2R)-3-Sulfolactate + NAD+ <=> 3-Sulfopyruvate + NADH + H+ (R07136, EC 1.1.1.37). Catalysed by malate dehydrogenase: mdh.
- L-Arginine <=> L-Ornithine + Urea. L-Arginine + H2O <=> L-Ornithine + Urea (R00551, EC 3.5.3.1). Catalysed by arginase: rocF (GGGNBK_22770).
- D-glycero-beta-D-manno-Heptose 1,7-bisphosphate <=> D-glycero-beta-D-manno-Heptose 1-phosphate. D-glycero-beta-D-manno-Heptose 1,7-bisphosphate + H2O <=> D-glycero-beta-D-manno-Heptose 1-phosphate + Orthophosphate (R05647, EC 3.1.3.82). Catalysed by D-glycero-D-manno-heptose 1,7-bisphosphate phosphatase: GGGNBK_12215.
- Propanoyl-CoA <=> Propenoyl-CoA. Electron-transferring flavoprotein + Propanoyl-CoA <=> Reduced electron-transferring flavoprotein + Propenoyl-CoA (R04432, EC 1.3.8.1). Catalysed by butyryl-CoA dehydrogenase: aidB.
- O-Phospho-L-homoserine <=> L-Threonine. O-Phospho-L-homoserine + H2O <=> L-Threonine + Orthophosphate (R01466, EC 4.2.3.1). Catalysed by threonine synthase: thrC (GGGNBK_01440).
- 2-Hydroxy-5-carboxymethylmuconate semialdehyde <=> 5-Carboxymethyl-2-hydroxymuconate. 2-Hydroxy-5-carboxymethylmuconate semialdehyde + NAD+ + H2O <=> 5-Carboxymethyl-2-hydroxymuconate + NADH + H+ (R04418, EC 1.2.1.60). Catalysed by 5-carboxymethyl-2-hydroxymuconic-semialdehyde dehydrogenase: hpaE (GGGNBK_09515).
- Ascorbate <=> L-Ascorbate 6-phosphate. Protein N(pi)-phospho-L-histidine + Ascorbate <=> Protein histidine + L-Ascorbate 6-phosphate (R07671, EC 2.7.1.194). Catalysed by ascorbate PTS system EIIC component: ulaA (GGGNBK_13630).
- L-Ribulose 5-phosphate <=> D-Xylulose 5-phosphate (R05850, EC 5.1.3.4). Catalysed by L-ribulose-5-phosphate 4-epimerase: araD (GGGNBK_13180).
- L-Serine <=> Pyruvate. L-Serine <=> Pyruvate + Ammonia (R00220, EC 4.3.1.17, 4.3.1.19). Catalysed by L-serine dehydratase: sdaAB (GGGNBK_07625), sdaAA (GGGNBK_07630); threonine dehydratase: ilvA.
